Cofactor and Prosthetic Group Biosynthesis in an organism or community that the file does not name
Subsystem of JB_bin_11_pep (JianfengLiu1/Biohydrogen_GEMs_iMeta), a genome-scale metabolic model of an organism or community that the file does not name. It holds 74 reactions and 59 genes.
The model file names no subsystems; reactions are grouped by the subsystem or pathway that their identifiers have in BiGG, VMH, KEGG or MetaCyc, so a group may be only a fragment of its pathway.

reaction | equation | compartment | EC | gene rule | PMID
ADCS: 4-amino-4-deoxychorismate synthase | Chorismate + L-Glutamine -> 4-amino-4-deoxychorismate + L-Glutamate | cytosol | 2.6.1.85 | JB_bin_11_GM002640 or (JB_bin_11_GM000718 and JB_bin_11_GM002640) | -
ADCL: 4-aminobenzoate synthase | 4-amino-4-deoxychorismate -> 4-Aminobenzoate + H+ + Pyruvate | cytosol | 4.1.3.38 | JB_bin_11_GM000272 or JB_bin_11_GM000718 | -
DHPS2: Dihydropteroate synthase | 4-Aminobenzoate + 6-hydroxymethyl-dihydropterin pyrophosphate -> Dihydropteroate + Diphosphate | cytosol | 2.5.1.15 | JB_bin_11_GM000794 | -
DHFS: Dihydrofolate synthase | ATP + Dihydropteroate + L-Glutamate -> ADP + 7,8-Dihydrofolate + H+ + Phosphate | cytosol | 6.3.2.12, 6.3.2.17 | JB_bin_11_GM001193 | -
DHFR: Dihydrofolate reductase | 7,8-Dihydrofolate + H+ + Nicotinamide adenine dinucleotide phosphate - reduced <-> Nicotinamide adenine dinucleotide phosphate + 5,6,7,8-Tetrahydrofolate | cytosol | 1.5.1.3 | JB_bin_11_GM000794 or JB_bin_11_GM002371 | -
DXPS: 1-deoxy-D-xylulose 5-phosphate synthase | Glyceraldehyde 3-phosphate + H+ + Pyruvate -> CO2 + 1-deoxy-D-xylulose 5-phosphate | cytosol | 2.2.1.7 | - | -
DXPRIi: 1-deoxy-D-xylulose reductoisomerase | 1-deoxy-D-xylulose 5-phosphate + H+ + Nicotinamide adenine dinucleotide phosphate - reduced -> 2-C-methyl-D-erythritol 4-phosphate + Nicotinamide adenine dinucleotide phosphate | cytosol | 1.1.1.267 | JB_bin_11_GM001054 | -
MEPCT: 2-C-methyl-D-erythritol 4-phosphate cytidylyltransferase | 2-C-methyl-D-erythritol 4-phosphate + CTP + H+ -> 4-(cytidine 5'-diphospho)-2-C-methyl-D-erythritol + Diphosphate | cytosol | 2.7.7.60 | JB_bin_11_GM000514 or JB_bin_11_GM000978 | -
CDPMEK: 4-(cytidine 5'-diphospho)-2-C-methyl-D-erythritol kinase | 4-(cytidine 5'-diphospho)-2-C-methyl-D-erythritol + ATP -> 2-phospho-4-(cytidine 5'-diphospho)-2-C-methyl-D-erythritol + ADP + H+ | cytosol | 2.7.1.148 | JB_bin_11_GM002449 | -
MECDPS: 2-C-methyl-D-erythritol 2,4-cyclodiphosphate synthase | 2-phospho-4-(cytidine 5'-diphospho)-2-C-methyl-D-erythritol -> 2-C-methyl-D-erythritol 2,4-cyclodiphosphate + CMP | cytosol | 4.6.1.12 | JB_bin_11_GM001465 | -
MECDPDH2: 2C-methyl-D-erythritol 2,4 cyclodiphosphate dehydratase | 2-C-methyl-D-erythritol 2,4-cyclodiphosphate + Nicotinamide adenine dinucleotide - reduced -> 1-hydroxy-2-methyl-2-(E)-butenyl 4-diphosphate + H2O + Nicotinamide adenine dinucleotide | cytosol | - | - | -
DMPPS: 1-hydroxy-2-methyl-2-(E)-butenyl 4-diphosphate reductase (dmpp) | 1-hydroxy-2-methyl-2-(E)-butenyl 4-diphosphate + H+ + Nicotinamide adenine dinucleotide - reduced -> Dimethylallyl diphosphate + H2O + Nicotinamide adenine dinucleotide | cytosol | 1.17.1.2 | JB_bin_11_GM001824 or JB_bin_11_GM002384 | -
DMATT: Dimethylallyltranstransferase | Dimethylallyl diphosphate + Isopentenyl diphosphate -> Geranyl diphosphate + Diphosphate | cytosol | 2.5.1.1 | JB_bin_11_GM002495 or JB_bin_11_GM002531 | -
GRTT: Geranyltranstransferase | Geranyl diphosphate + Isopentenyl diphosphate -> Farnesyl diphosphate + Diphosphate | cytosol | 2.5.1.10 | JB_bin_11_GM002495 or JB_bin_11_GM002531 | -
OCTDPS: Octaprenyl pyrophosphate synthase | Farnesyl diphosphate + 5 Isopentenyl diphosphate -> All-trans-Octaprenyl diphosphate + 5 Diphosphate | cytosol | 2.5.1.90 | JB_bin_11_GM002531 | -
DHNAOT4: 1,4-dihydroxy-2-naphthoate octaprenyltransferase | 1,4-Dihydroxy-2-naphthoate + H+ + All-trans-Octaprenyl diphosphate -> 2-Demethylmenaquinol 8 + CO2 + Diphosphate | cytosol | 2.5.1.74 | JB_bin_11_GM000695 or JB_bin_11_GM001807 | -
AMMQLT8: S-adenosylmethione:2-demthylmenaquinole methyltransferase (menaquinone 8) | 2-Demethylmenaquinol 8 + S-Adenosyl-L-methionine -> S-Adenosyl-L-homocysteine + H+ + Menaquinol 8 | cytosol | 2.1.1.163 | JB_bin_11_GM001002 | -
UDCPDPS: Undecaprenyl diphosphate synthase | Farnesyl diphosphate + 8 Isopentenyl diphosphate + H+ -> 8 Diphosphate + Undecaprenyl diphosphate | cytosol | 2.5.1.31 | JB_bin_11_GM001217 | -
IPDPS: 1-hydroxy-2-methyl-2-(E)-butenyl 4-diphosphate reductase (ipdp) | 1-hydroxy-2-methyl-2-(E)-butenyl 4-diphosphate + H+ + Nicotinamide adenine dinucleotide - reduced -> H2O + Isopentenyl diphosphate + Nicotinamide adenine dinucleotide | cytosol | 1.17.1.2 | JB_bin_11_GM001824 or JB_bin_11_GM002384 | -
PDX5PS: Pyridoxine 5'-phosphate synthase | 1-deoxy-D-xylulose 5-phosphate + Nicotinamide adenine dinucleotide + O-Phospho-4-hydroxy-L-threonine -> CO2 + 2 H2O + H+ + Nicotinamide adenine dinucleotide - reduced + Pyridoxine 5'-phosphate + Phosphate | cytosol | - | JB_bin_11_GM001446 or (JB_bin_11_GM001351 and JB_bin_11_GM001446) | -
PDX5POi: Pyridoxine 5'-phosphate oxidase | O2 + Pyridoxine 5'-phosphate -> Hydrogen peroxide + Pyridoxal 5'-phosphate | cytosol | 1.4.3.5 | JB_bin_11_GM002566 | -
ALATA_D2: D-alanine transaminase | D-Alanine + Pyridoxal 5'-phosphate -> Pyridoxamine 5'-phosphate + Pyruvate | cytosol | - | JB_bin_11_GM002381 | -
PYAM5PO: Pyridoxamine 5'-phosphate oxidase | H2O + O2 + Pyridoxamine 5'-phosphate -> Hydrogen peroxide + Ammonium + Pyridoxal 5'-phosphate | cytosol | 1.4.3.5 | JB_bin_11_GM002566 | -
ALATA_L2: Alanine transaminase | L-Alanine + Pyridoxal 5'-phosphate -> Pyridoxamine 5'-phosphate + Pyruvate | cytosol | - | JB_bin_11_GM002381 | -
PDX5PO2: Pyridoxine 5'-phosphate oxidase (anaerboic | Nicotinamide adenine dinucleotide + Pyridoxine 5'-phosphate -> H+ + Nicotinamide adenine dinucleotide - reduced + Pyridoxal 5'-phosphate | cytosol | - | - | -
OHPBAT: O-Phospho-4-hydroxy-L-threonine:2-oxoglutarate aminotransferase | L-Glutamate + 2-Oxo-3-hydroxy-4-phosphobutanoate <-> 2-Oxoglutarate + O-Phospho-4-hydroxy-L-threonine | cytosol | 2.6.1.52 | JB_bin_11_GM002244 | -
4HTHRS: 4-Hydroxy-L-threonine synthase | H2O + O-Phospho-4-hydroxy-L-threonine -> 4-Hydroxy-L-threonine + Phosphate | cytosol | 4.2.3.1 | JB_bin_11_GM000315 | -
ADOCBIK: Adenosyl cobinamide kinase | Adenosyl cobinamide + ATP -> Adenosyl cobinamide phosphate + ADP + H+ | cytosol | 2.7.1.156 | JB_bin_11_GM000779 | -
ASP1DC: Aspartate 1-decarboxylase | L-Aspartate + H+ -> Beta-Alanine + CO2 | cytosol | 4.1.1.11, 4.1.1.15 | JB_bin_11_GM000473 | -
PANTS: Pantothenate synthase | Beta-Alanine + ATP + (R)-Pantoate -> AMP + H+ + (R)-Pantothenate + Diphosphate | cytosol | 6.3.2.1 | JB_bin_11_GM000474 | -
PNTK: Pantothenate kinase | ATP + (R)-Pantothenate -> D-4'-Phosphopantothenate + ADP + H+ | cytosol | 2.7.1.33 | JB_bin_11_GM001498 | -
PPNCL2: Phosphopantothenate-cysteine ligase | D-4'-Phosphopantothenate + CTP + L-Cysteine -> N-((R)-4-Phosphopantothenoyl)-L-cysteine + CMP + H+ + Diphosphate | cytosol | 6.3.2.5 | JB_bin_11_GM000193 | -
PPCDC: Phosphopantothenoylcysteine decarboxylase | N-((R)-4-Phosphopantothenoyl)-L-cysteine + H+ -> CO2 + Pantetheine 4'-phosphate | cytosol | 4.1.1.36 | JB_bin_11_GM000193 | -
PTPATi: Pantetheine-phosphate adenylyltransferase | ATP + H+ + Pantetheine 4'-phosphate -> Dephospho-CoA + Diphosphate | cytosol | 2.7.7.3 | JB_bin_11_GM000378 | -
DPCOAK: Dephospho-CoA kinase | ATP + Dephospho-CoA -> ADP + Coenzyme A + H+ | cytosol | 2.7.1.24 | JB_bin_11_GM001829 | -
DB4PS: 3,4-Dihydroxy-2-butanone-4-phosphate synthase | D-Ribulose 5-phosphate -> 3,4-dihydroxy-2-butanone 4-phosphate + Formate | cytosol | 4.1.99.12 | JB_bin_11_GM001821 | -
RBFSa: Riboflavin synthase | 4-(1-D-Ribitylamino)-5-aminouracil + 3,4-dihydroxy-2-butanone 4-phosphate -> 6,7-Dimethyl-8-(1-D-ribityl)lumazine + 2 H2O + Phosphate | cytosol | 2.5.1.78, 2.5.1.9 | JB_bin_11_GM000331 or JB_bin_11_GM001088 or (JB_bin_11_GM000331 and JB_bin_11_GM001088) | -
RBFSb: Riboflavin synthase | 2 6,7-Dimethyl-8-(1-D-ribityl)lumazine -> 4-(1-D-Ribitylamino)-5-aminouracil + Riboflavin C17H20N4O6 | cytosol | 2.5.1.9 | JB_bin_11_GM001088 or (JB_bin_11_GM000331 and JB_bin_11_GM001088) | -
RBFK: Riboflavin kinase | ATP + Riboflavin C17H20N4O6 -> ADP + FMN C17H19N4O9P + H+ | cytosol | 2.7.1.26 | JB_bin_11_GM000646 | -
FMNAT: FMN adenylyltransferase | ATP + FMN C17H19N4O9P + H+ -> Flavin adenine dinucleotide oxidized + Diphosphate | cytosol | 2.7.7.2 | JB_bin_11_GM000646 | -
FMNRx2: FMN reductase | FMN C17H19N4O9P + H+ + Nicotinamide adenine dinucleotide phosphate - reduced -> Reduced FMN + Nicotinamide adenine dinucleotide phosphate | cytosol | 1.5.1.-, 1.5.1.38, 1.5.1.39 | JB_bin_11_GM002564 | -
E4PD: Erythrose 4-phosphate dehydrogenase | D-Erythrose 4-phosphate + H2O + Nicotinamide adenine dinucleotide <-> 4-Phospho-D-erythronate + 2 H+ + Nicotinamide adenine dinucleotide - reduced | cytosol | 1.2.1.72 | JB_bin_11_GM002668 | -
PERD: Erythronate 4-phosphate (4per) dehydrogenase | 4-Phospho-D-erythronate + Nicotinamide adenine dinucleotide <-> H+ + Nicotinamide adenine dinucleotide - reduced + 2-Oxo-3-hydroxy-4-phosphobutanoate | cytosol | 1.1.1.290 | JB_bin_11_GM002245 | -
FPRA: R01195 | Reduced ferredoxin + H+ + Nicotinamide adenine dinucleotide phosphate -> Oxidized ferredoxin + Nicotinamide adenine dinucleotide phosphate - reduced | cytosol | - | - | -
GDPDPK: GDP diphosphokinase | ATP + GDP -> AMP + H+ + Guanosine 3',5'-bis(diphosphate) | cytosol | 2.7.6.5 | JB_bin_11_GM001960 | -
PPGPPDP: Guanosine-3',5'-bis(diphosphate) 3'-diphosphatase | H2O + Guanosine 3',5'-bis(diphosphate) -> GDP + Diphosphate | cytosol | 3.1.7.2 | JB_bin_11_GM001960 | -
GTHOr: Glutathione oxidoreductase | Oxidized glutathione + H+ + Nicotinamide adenine dinucleotide phosphate - reduced <-> 2 Reduced glutathione + Nicotinamide adenine dinucleotide phosphate | cytosol | 1.8.1.7 | - | -
GTPCI: GTP cyclohydrolase I | GTP + H2O -> 2-Amino-4-hydroxy-6-(erythro-1,2,3-trihydroxypropyl)dihydropteridine triphosphate + Formate + H+ | cytosol | 3.5.4.16 | JB_bin_11_GM000336 | -
DNTPPA: Dihydroneopterin triphosphate pyrophosphatase | 2-Amino-4-hydroxy-6-(erythro-1,2,3-trihydroxypropyl)dihydropteridine triphosphate + H2O -> Dihydroneopterin monophosphate + H+ + Diphosphate | cytosol | 3.6.1.67 | JB_bin_11_GM002299 | -
DNMPPA: Dihydroneopterin monophosphate dephosphorylase | Dihydroneopterin monophosphate + H2O -> Dihydroneopterin + Phosphate | cytosol | 3.6.1.- | JB_bin_11_GM002299 | -
DHNPA2r: Dihydroneopterin aldolase reversible | Dihydroneopterin <-> 6-hydroxymethyl dihydropterin + Glycolaldehyde | cytosol | 4.1.2.25 | JB_bin_11_GM002545 | -
HPPK2: 6-hydroxymethyl-dihydropterin pyrophosphokinase | 6-hydroxymethyl dihydropterin + ATP -> 6-hydroxymethyl-dihydropterin pyrophosphate + AMP + H+ | cytosol | 2.7.6.3 | - | -
GTPCII2: GTP cyclohydrolase II (25drapp) | GTP + 3 H2O -> 2,5-Diamino-6-(ribosylamino)-4-(3H)-pyrimidinone 5'-phosphate + Formate + 2 H+ + Diphosphate | cytosol | 3.5.4.25 | JB_bin_11_GM001821 | -
DHPPDA2: Diaminohydroxyphosphoribosylaminopryrimidine deaminase (25drapp) | 2,5-Diamino-6-(ribosylamino)-4-(3H)-pyrimidinone 5'-phosphate + H2O + H+ -> 5-Amino-6-(5'-phosphoribosylamino)uracil + Ammonium | cytosol | 3.5.4.26 | JB_bin_11_GM001214 | -
APRAUR: 5-amino-6-(5-phosphoribosylamino)uracil reductase | 5-Amino-6-(5'-phosphoribosylamino)uracil + H+ + Nicotinamide adenine dinucleotide phosphate - reduced -> 5-Amino-6-(5'-phosphoribitylamino)uracil + Nicotinamide adenine dinucleotide phosphate | cytosol | 1.1.1.193 | JB_bin_11_GM001214 | -
PMDPHT: Pyrimidine phosphatase | 5-Amino-6-(5'-phosphoribitylamino)uracil + H2O -> 4-(1-D-Ribitylamino)-5-aminouracil + Phosphate | cytosol | 3.1.3.-, 3.1.3.104 | JB_bin_11_GM001088 | -
GTPDPK: GTP diphosphokinase | ATP + GTP -> AMP + Guanosine 3'-diphosphate 5'-triphosphate + H+ | cytosol | 2.7.6.5 | JB_bin_11_GM001960 | -
GDPTPDP: Guanosine 3'-diphosphate 5'-triphosphate 3'-diphosphatase | Guanosine 3'-diphosphate 5'-triphosphate + H2O -> GTP + Diphosphate | cytosol | 3.1.7.2 | JB_bin_11_GM001960 | -
HETZK: Hydroxyethylthiazole kinase | 4-Methyl-5-(2-hydroxyethyl)-thiazole + ATP -> 4-Methyl-5-(2-phosphoethyl)-thiazole + ADP + H+ | cytosol | 2.7.1.50 | JB_bin_11_GM001643 | -
TMPPP: Thiamine-phosphate diphosphorylase | 2-Methyl-4-amino-5-hydroxymethylpyrimidine diphosphate + 4-Methyl-5-(2-phosphoethyl)-thiazole + H+ -> Diphosphate + Thiamin monophosphate | cytosol | 2.5.1.3 | JB_bin_11_GM001644 or JB_bin_11_GM001646 | -
TMPK: Thiamine-phosphate kinase | ATP + Thiamin monophosphate -> ADP + Thiamine diphosphate | cytosol | 2.7.4.16 | JB_bin_11_GM002204 | -
HMPK1: Hydroxymethylpyrimidine kinase (ATP) | 4-Amino-5-hydroxymethyl-2-methylpyrimidine + ATP -> 4-Amino-2-methyl-5-phosphomethylpyrimidine + ADP + H+ | cytosol | 2.7.1.49 | JB_bin_11_GM001646 | -
PMPK: Phosphomethylpyrimidine kinase | 4-Amino-2-methyl-5-phosphomethylpyrimidine + ATP -> 2-Methyl-4-amino-5-hydroxymethylpyrimidine diphosphate + ADP | cytosol | 2.7.4.7 | JB_bin_11_GM001646 | -
LIPAMPL: Lipoyl-adenylate protein ligase | Lipoyl-AMP -> AMP + Lipoate (protein bound) | cytosol | - | JB_bin_11_GM000295 | -
MOHMT: 3-methyl-2-oxobutanoate hydroxymethyltransferase | 3-Methyl-2-oxobutanoate + H2O + 5,10-Methylenetetrahydrofolate -> 2-Dehydropantoate + 5,6,7,8-Tetrahydrofolate | cytosol | 2.1.2.11 | JB_bin_11_GM001371 | -
DPR: 2-dehydropantoate 2-reductase | 2-Dehydropantoate + H+ + Nicotinamide adenine dinucleotide phosphate - reduced -> Nicotinamide adenine dinucleotide phosphate + (R)-Pantoate | cytosol | 1.1.1.169 | JB_bin_11_GM002246 | -
NADDP: NAD diphosphatase | H2O + Nicotinamide adenine dinucleotide -> AMP + 2 H+ + NMN | cytosol | 3.6.1.22, 3.6.1.9 | JB_bin_11_GM001144 | -
NMNAT: Nicotinamide-nucleotide adenylyltransferase | ATP + H+ + NMN -> Nicotinamide adenine dinucleotide + Diphosphate | cytosol | 2.7.7.1, 2.7.7.18 | JB_bin_11_GM000488 | -
NMNDA: Nicotinamide-nucleotide amidase | H2O + NMN -> Ammonium + Nicotinate D-ribonucleotide | cytosol | 3.5.1.42 | JB_bin_11_GM000088 | -
NADK: NAD kinase | ATP + Nicotinamide adenine dinucleotide -> ADP + H+ + Nicotinamide adenine dinucleotide phosphate | cytosol | 2.7.1.23 | JB_bin_11_GM001445 | -
NADS1: NAD synthase (nh3) | ATP + Deamino-NAD+ + Ammonium -> AMP + H+ + Nicotinamide adenine dinucleotide + Diphosphate | cytosol | 6.3.1.5, 6.3.5.1 | JB_bin_11_GM002117 | -
QULNS: Quinolinate synthase | Dihydroxyacetone phosphate + Iminoaspartate -> 2 H2O + Phosphate + Quinolinate | cytosol | 2.5.1.72 | JB_bin_11_GM001127 or JB_bin_11_GM001128 | -
NNDPR: Nicotinate-nucleotide diphosphorylase (carboxylating) | 2 H+ + 5-Phospho-alpha-D-ribose 1-diphosphate + Quinolinate -> CO2 + Nicotinate D-ribonucleotide + Diphosphate | cytosol | 2.4.2.19 | JB_bin_11_GM001130 | -
CHRPL: Chorismate pyruvate lyase | Chorismate -> 4-Hydroxybenzoate + Pyruvate | cytosol | 4.1.3.40 | - | -

Genes: JB_bin_11_GM000315, JB_bin_11_GM000272, JB_bin_11_GM000718, JB_bin_11_GM002640, JB_bin_11_GM000779, JB_bin_11_GM002381, JB_bin_11_GM001002, JB_bin_11_GM001214, JB_bin_11_GM000473, JB_bin_11_GM002449, JB_bin_11_GM001821, JB_bin_11_GM000794, JB_bin_11_GM002371, JB_bin_11_GM001193, JB_bin_11_GM000695, JB_bin_11_GM001807, JB_bin_11_GM002545, JB_bin_11_GM002495, JB_bin_11_GM002531, JB_bin_11_GM001824, JB_bin_11_GM002384, JB_bin_11_GM002299, JB_bin_11_GM001829, JB_bin_11_GM002246, JB_bin_11_GM001054, JB_bin_11_GM002668, JB_bin_11_GM000646, JB_bin_11_GM002564, JB_bin_11_GM001960, JB_bin_11_GM000336, JB_bin_11_GM001643, JB_bin_11_GM001646, JB_bin_11_GM000295, JB_bin_11_GM001465, JB_bin_11_GM000514, JB_bin_11_GM000978, JB_bin_11_GM001371, JB_bin_11_GM001144, JB_bin_11_GM001445, JB_bin_11_GM002117, JB_bin_11_GM000488, JB_bin_11_GM000088, JB_bin_11_GM001130, JB_bin_11_GM002244, JB_bin_11_GM000474, JB_bin_11_GM002566, JB_bin_11_GM001446, JB_bin_11_GM001351, JB_bin_11_GM002245, JB_bin_11_GM001088, JB_bin_11_GM001498, JB_bin_11_GM000193, JB_bin_11_GM000378, JB_bin_11_GM001127, JB_bin_11_GM001128, JB_bin_11_GM000331, JB_bin_11_GM002204, JB_bin_11_GM001644, JB_bin_11_GM001217